methylerythritol phosphate pathway I in an organism or community that the file does not name
Subsystem of Fischerella-sp-NIES-3754 (paromita98/RECONSTRUCTION-OF-GENOME-SCALE-METABOLIC-MODEL), a genome-scale metabolic model of an organism or community that the file does not name. It holds 13 reactions and 6 genes.

1. CTP: 2-C-Methyl-D-erythritol 4-phosphate cytidylyltransferase (rxn03907_c0), EC 2.7.7.60
   CTP + 2-C-methyl-D-erythritol4-phosphate <=> PPi + 4--cytidine5-diphospho-2-C-methyl-D-erythritol  (cytosol)
   Genes: NZ_AP017305_1_5595162_5595827

2. ATP:4-(Cytidine 5'-diphospho)-2-C-methyl-D-erythritol 2-phosphotransferase (rxn03908_c0), EC 2.7.1.148
   ATP + 4--cytidine5-diphospho-2-C-methyl-D-erythritol => H+ + ADP + 2-phospho-4--cytidine5-diphospho-2-C-methyl-D-erythritol  (cytosol)

3. 2-Phospho-4-(cytidine 5'-diphospho)-2-C-methyl-D-erythritol CMP-lyase (cyclizing) (rxn03910_c0), EC 4.6.1.12
   2-phospho-4--cytidine5-diphospho-2-C-methyl-D-erythritol => CMP + 2-C-methyl-D-erythritol2-4-cyclodiphosphate  (cytosol)

4. 2C-methyl-D-erythritol 2,4 cyclodiphosphate dehydratase (rxn05293_c0), EC 1.17.7.3
   H+ + NADH + 2-C-methyl-D-erythritol2-4-cyclodiphosphate => H2O + NAD + 1-Hydroxy-2-methyl-2-butenyl 4-diphosphate  (cytosol)
   Genes: NZ_AP017305_1_5601315_5602538

5. isopentenyl-diphosphate:NAD(P)+ oxidoreductase (rxn04113_c0), EC 1.17.7.4, 1.17.1.2
   H+ + NADPH + 1-Hydroxy-2-methyl-2-butenyl 4-diphosphate => H2O + NADP + Isopentenyldiphosphate  (cytosol)
   Genes: NZ_AP017305_1_5211784_5210579

6. Isopentenyl-diphosphate delta3-delta2-isomerase (rxn00830_c0), EC 5.3.3.2
   Isopentenyldiphosphate <=> DMAPP  (cytosol)
   Genes: NZ_AP017305_1_5694808_5693852

7. 1-hydroxy-2-methyl-2-(E)-butenyl 4-diphosphate reductase (dmpp) (rxn08352_c0), EC 1.17.7.4, 1.17.1.2
   H2O + NAD + DMAPP => H+ + NADH + 1-Hydroxy-2-methyl-2-butenyl 4-diphosphate  (cytosol)
   Genes: NZ_AP017305_1_5211784_5210579

8. dimethyallyl diphosphate:NADP+ oxidoreductase (rxn04996_c0), EC 1.17.7.4, 1.17.1.2
   H+ + NADPH + 1-Hydroxy-2-methyl-2-butenyl 4-diphosphate => H2O + NADP + DMAPP  (cytosol)
   Genes: NZ_AP017305_1_5211784_5210579

9. isopentenyl-diphosphate:NAD+ oxidoreductase (rxn08756_c0), EC 1.17.7.4, 1.17.1.2
   H+ + NADH + 1-Hydroxy-2-methyl-2-butenyl 4-diphosphate => H2O + NAD + Isopentenyldiphosphate  (cytosol)
   Genes: NZ_AP017305_1_5211784_5210579

10. (E)-4-hydroxy-3-methylbut-2-enyl-diphosphate synthase (rxn26477_c0), EC 1.17.7.1, 1.17.4.3
   2 H+ + 2-C-methyl-D-erythritol2-4-cyclodiphosphate + 2 Reducedferredoxin => H2O + 1-Hydroxy-2-methyl-2-butenyl 4-diphosphate + 2 Oxidizedferredoxin  (cytosol)
   Genes: NZ_AP017305_1_5601315_5602538

11. 1-Deoxy-D-xylulose-5-phosphate pyruvate-lyase (carboxylating) (rxn03909_c0), EC 2.2.1.7, 4.1.3.37
   H+ + Pyruvate + Glyceraldehyde3-phosphate => CO2 + 1-deoxy-D-xylulose5-phosphate  (cytosol)
   Genes: NZ_AP017305_1_910427_908589

12. 1-Deoxy-D-xylulose-5-phosphate isomeroreductase (rxn03958_c0), EC 1.1.1.267
   NADP + 2-C-methyl-D-erythritol4-phosphate <=> H+ + NADPH + 1-deoxy-D-xylulose5-phosphate  (cytosol)
   Genes: NZ_AP017305_1_223271_224413

13. Isopentenyl phosphate isomerase (rxn13773_c0), EC 5.3.3.2
   Isopentenyl phosphate <=> DMAP  (cytosol)
   Genes: NZ_AP017305_1_5694808_5693852

Genes: NZ_AP017305_1_5694808_5693852, NZ_AP017305_1_5595162_5595827, NZ_AP017305_1_910427_908589, NZ_AP017305_1_223271_224413, NZ_AP017305_1_5211784_5210579, NZ_AP017305_1_5601315_5602538